One subsystem of Path2Models BMID000000141573, a genome-scale metabolic model of Burkholderia mallei (strain ATCC 23344): 3 reactions and 4 genes.
The model assigns no subsystems; reactions are grouped by the KEGG pathway of their KEGG reaction, so a group may be only a fragment of its pathway. Arrows are two-way because the pipeline did not curate directions.

reaction | equation | compartment | EC | gene rule | PMID
Penicillin amidohydrolase | H2O + penicillin ⇌ 6-aminopenicillanic acid zwitterion + fatty acid anion | intracellular | 3.5.1.11 | BMA1038 or BMAA1877 | -
Penicillin hydrolase | H2O + penicillin ⇌ penicilloic acid | intracellular | 3.5.2.6 | BMAA1283 | -
R04147 | isopenicillin N(1-) ⇌ penicillin N(1-) | intracellular | 5.1.1.17 | BMAA0692 | -

Genes: BMA1038, BMAA1877, BMAA1283, BMAA0692

Subsystem: Penicillin and cephalosporin biosynthesis